Cardiolipin Biosynthesis CL(12:0/i-14:0/18:0/a-25:0) (SMP0193606)

Organism: Homo sapiens
Category: Metabolite Pathway / Metabolic

Summary
Cardiolipin (CL) is an important component of the inner mitochondrial membrane where it constitutes about 20% of the total lipid composition. It is essential for the optimal function of numerous enzymes that are involved in mitochondrial energy metabolism (Wikipedia). Cardiolipin biosynthesis occurs mainly in the mitochondria, but there also exists an alternative synthesis route for CDP-diacylglycerol that takes place in the endoplasmic reticulum. This second route may supplement this pathway. All membrane-localized enzymes are coloured dark green in the image. First, dihydroxyacetone phosphate (or glycerone phosphate) from glycolysis is used by the cytosolic enzyme glycerol-3-phosphate dehydrogenase [NAD(+)] to synthesize sn-glycerol 3-phosphate. Second, the mitochondrial outer membrane enzyme glycerol-3-phosphate acyltransferase esterifies an acyl-group to the sn-1 position of sn-glycerol 3-phosphate to form 1-acyl-sn-glycerol 3-phosphate (lysophosphatidic acid or LPA). Third, the enzyme 1-acyl-sn-glycerol-3-phosphate acyltransferase converts LPA into phosphatidic acid (PA or 1,2-diacyl-sn-glycerol 3-phosphate) by esterifying an acyl-group to the sn-2 position of the glycerol backbone. PA is then transferred to the inner mitochondrial membrane to continue cardiolipin synthesis. Fourth, magnesium-dependent phosphatidate cytidylyltransferase catalyzes the conversion of PA into CDP-diacylglycerol. Fifth, CDP-diacylglycerol--glycerol-3-phosphate 3-phosphatidyltransferase synthesizes phosphatidylglycerophosphate (PGP). Sixth, phosphatidylglycerophosphatase and protein-tyrosine phosphatase dephosphorylates PGP to form phosphatidylglycerol (PG). Last, cardiolipin synthase catalyzes the synthesis of cardiolipin by transferring a phosphatidyl group from a second CDP-diacylglycerol to PG. It requires a divalent metal cation cofactor.

References
PMID 16678169, PMID 21173190, PMID 22409430, PMID 18238778, PMID 16460752, PMID 24549054, PMID 7772607, PMID 14702039, PMID 17974005